Pathway: Fatty acid metabolism - Marinithermus hydrothermalis
KEGG pathway mhd01212
Organism: Marinithermus hydrothermalis (Prokaryotes > Bacteria > Deinococcota > Marinithermus)
Projected from a reference pathway through KEGG orthologs, so not all of it need apply to this organism.
Class: Pathway map

[Fatty acid biosynthesis, elongation (module M00083, complete in this genome)]
Step 1: Acetyl-[acyl-carrier protein] + Malonyl-[acyl-carrier protein] => Acetoacetyl-[acp]. Acetyl-[acyl-carrier protein] + Malonyl-[acyl-carrier protein] <=> Acetoacetyl-[acp] + CO2 + Acyl-carrier protein (R04355, EC 2.3.1.179). Catalysed by 3-oxoacyl-[acyl-carrier-protein] synthase II: Marky_0841.
Step 2: Acetoacetyl-[acp] => (3R)-3-Hydroxybutanoyl-[acyl-carrier protein]. (3R)-3-Hydroxybutanoyl-[acyl-carrier protein] + NADP+ <=> Acetoacetyl-[acp] + NADPH + H+ (R04533, EC 1.1.1.100). Catalysed by 3-oxoacyl-[acyl-carrier protein] reductase: Marky_0729, Marky_0843, Marky_1670.
Step 3: (3R)-3-Hydroxybutanoyl-[acyl-carrier protein] => But-2-enoyl-[acyl-carrier protein]. (3R)-3-Hydroxybutanoyl-[acyl-carrier protein] <=> But-2-enoyl-[acyl-carrier protein] + H2O (R04428, EC 4.2.1.59). Catalysed by 3-hydroxyacyl-[acyl-carrier-protein] dehydratase: Marky_0343.
Step 4: But-2-enoyl-[acyl-carrier protein] => Butyryl-[acp]. Butyryl-[acp] + NAD+ <=> But-2-enoyl-[acyl-carrier protein] + NADH + H+ (R04429, EC 1.3.1.9). Catalysed by enoyl-[acyl-carrier protein] reductase I: Marky_0351. Alternatively: Butyryl-[acp] + NADP+ <=> But-2-enoyl-[acyl-carrier protein] + NADPH + H+ (R04430, EC 1.3.1.10). Catalysed by enoyl-[acyl-carrier protein] reductase I: Marky_0351.
Step 5: Butyryl-[acp] + Malonyl-[acyl-carrier protein] => 3-Oxohexanoyl-[acp]. Butyryl-[acp] + Malonyl-[acyl-carrier protein] <=> 3-Oxohexanoyl-[acp] + CO2 + Acyl-carrier protein (R04952, EC 2.3.1.179). Catalysed by 3-oxoacyl-[acyl-carrier-protein] synthase II: Marky_0841.
Step 6: 3-Oxohexanoyl-[acp] => (3R)-3-Hydroxyhexanoyl-[acyl-carrier protein]. (3R)-3-Hydroxyhexanoyl-[acyl-carrier protein] + NADP+ <=> 3-Oxohexanoyl-[acp] + NADPH + H+ (R04953, EC 1.1.1.100). Catalysed by 3-oxoacyl-[acyl-carrier protein] reductase: Marky_0729, Marky_0843, Marky_1670.
Step 7: (3R)-3-Hydroxyhexanoyl-[acyl-carrier protein] => trans-Hex-2-enoyl-[acp]. (3R)-3-Hydroxyhexanoyl-[acyl-carrier protein] <=> trans-Hex-2-enoyl-[acp] + H2O (R04954, EC 4.2.1.59). Catalysed by 3-hydroxyacyl-[acyl-carrier-protein] dehydratase: Marky_0343.
Step 8: trans-Hex-2-enoyl-[acp] => Hexanoyl-[acp]. Hexanoyl-[acp] + NAD+ <=> trans-Hex-2-enoyl-[acp] + NADH + H+ (R04955, EC 1.3.1.9). Catalysed by enoyl-[acyl-carrier protein] reductase I: Marky_0351. Alternatively: Hexanoyl-[acp] + NADP+ <=> trans-Hex-2-enoyl-[acp] + NADPH + H+ (R04956, EC 1.3.1.10). Catalysed by enoyl-[acyl-carrier protein] reductase I: Marky_0351.
Step 9: Hexanoyl-[acp] + Malonyl-[acyl-carrier protein] => 3-Oxooctanoyl-[acp]. Hexanoyl-[acp] + Malonyl-[acyl-carrier protein] <=> 3-Oxooctanoyl-[acp] + CO2 + Acyl-carrier protein (R04957, EC 2.3.1.179). Catalysed by 3-oxoacyl-[acyl-carrier-protein] synthase II: Marky_0841.
Step 10: 3-Oxooctanoyl-[acp] => (3R)-3-Hydroxyoctanoyl-[acyl-carrier protein]. (3R)-3-Hydroxyoctanoyl-[acyl-carrier protein] + NADP+ <=> 3-Oxooctanoyl-[acp] + NADPH + H+ (R04536, EC 1.1.1.100). Catalysed by 3-oxoacyl-[acyl-carrier protein] reductase: Marky_0729, Marky_0843, Marky_1670.
Step 11: (3R)-3-Hydroxyoctanoyl-[acyl-carrier protein] => trans-Oct-2-enoyl-[acp]. (3R)-3-Hydroxyoctanoyl-[acyl-carrier protein] <=> trans-Oct-2-enoyl-[acp] + H2O (R04537, EC 4.2.1.59). Catalysed by 3-hydroxyacyl-[acyl-carrier-protein] dehydratase: Marky_0343.
Step 12: trans-Oct-2-enoyl-[acp] => Octanoyl-[acp]. Octanoyl-[acp] + NAD+ <=> trans-Oct-2-enoyl-[acp] + NADH + H+ (R04958, EC 1.3.1.9). Catalysed by enoyl-[acyl-carrier protein] reductase I: Marky_0351. Alternatively: Octanoyl-[acp] + NADP+ <=> trans-Oct-2-enoyl-[acp] + NADPH + H+ (R04959, EC 1.3.1.10). Catalysed by enoyl-[acyl-carrier protein] reductase I: Marky_0351.
Step 13: Octanoyl-[acp] + Malonyl-[acyl-carrier protein] => 3-Oxodecanoyl-[acp]. Octanoyl-[acp] + Malonyl-[acyl-carrier protein] <=> 3-Oxodecanoyl-[acp] + CO2 + Acyl-carrier protein (R04960, EC 2.3.1.179). Catalysed by 3-oxoacyl-[acyl-carrier-protein] synthase II: Marky_0841.
Step 14: 3-Oxodecanoyl-[acp] => (3R)-3-Hydroxydecanoyl-[acyl-carrier protein]. (3R)-3-Hydroxydecanoyl-[acyl-carrier protein] + NADP+ <=> 3-Oxodecanoyl-[acp] + NADPH (R04534, EC 1.1.1.100). Catalysed by 3-oxoacyl-[acyl-carrier protein] reductase: Marky_0729, Marky_0843, Marky_1670.
Step 15: (3R)-3-Hydroxydecanoyl-[acyl-carrier protein] => trans-Dec-2-enoyl-[acp]. (3R)-3-Hydroxydecanoyl-[acyl-carrier protein] <=> trans-Dec-2-enoyl-[acp] + H2O (R04535, EC 4.2.1.59). Catalysed by 3-hydroxyacyl-[acyl-carrier-protein] dehydratase: Marky_0343.
Step 16: trans-Dec-2-enoyl-[acp] => Decanoyl-[acp]. Decanoyl-[acp] + NAD+ <=> trans-Dec-2-enoyl-[acp] + NADH + H+ (R04961, EC 1.3.1.9). Catalysed by enoyl-[acyl-carrier protein] reductase I: Marky_0351. Alternatively: Decanoyl-[acp] + NADP+ <=> trans-Dec-2-enoyl-[acp] + NADPH + H+ (R04962, EC 1.3.1.10). Catalysed by enoyl-[acyl-carrier protein] reductase I: Marky_0351.
Step 17: Decanoyl-[acp] + Malonyl-[acyl-carrier protein] => 3-Oxododecanoyl-[acp]. Decanoyl-[acp] + Malonyl-[acyl-carrier protein] <=> 3-Oxododecanoyl-[acp] + CO2 + Acyl-carrier protein (R04963, EC 2.3.1.179). Catalysed by 3-oxoacyl-[acyl-carrier-protein] synthase II: Marky_0841.
Step 18: 3-Oxododecanoyl-[acp] => (3R)-3-Hydroxydodecanoyl-[acyl-carrier protein]. (3R)-3-Hydroxydodecanoyl-[acyl-carrier protein] + NADP+ <=> 3-Oxododecanoyl-[acp] + NADPH + H+ (R04964, EC 1.1.1.100). Catalysed by 3-oxoacyl-[acyl-carrier protein] reductase: Marky_0729, Marky_0843, Marky_1670.
Step 19: (3R)-3-Hydroxydodecanoyl-[acyl-carrier protein] => trans-Dodec-2-enoyl-[acp]. (3R)-3-Hydroxydodecanoyl-[acyl-carrier protein] <=> trans-Dodec-2-enoyl-[acp] + H2O (R04965, EC 4.2.1.59). Catalysed by 3-hydroxyacyl-[acyl-carrier-protein] dehydratase: Marky_0343.
Step 20: trans-Dodec-2-enoyl-[acp] => Dodecanoyl-[acyl-carrier protein]. Dodecanoyl-[acyl-carrier protein] + NAD+ <=> trans-Dodec-2-enoyl-[acp] + NADH + H+ (R04724, EC 1.3.1.9). Catalysed by enoyl-[acyl-carrier protein] reductase I: Marky_0351. Alternatively: Dodecanoyl-[acyl-carrier protein] + NADP+ <=> trans-Dodec-2-enoyl-[acp] + NADPH + H+ (R04725, EC 1.3.1.10). Catalysed by enoyl-[acyl-carrier protein] reductase I: Marky_0351.
Step 21: Dodecanoyl-[acyl-carrier protein] + Malonyl-[acyl-carrier protein] => 3-Oxotetradecanoyl-[acp]. Dodecanoyl-[acyl-carrier protein] + Malonyl-[acyl-carrier protein] <=> 3-Oxotetradecanoyl-[acp] + CO2 + Acyl-carrier protein (R04726, EC 2.3.1.179). Catalysed by 3-oxoacyl-[acyl-carrier-protein] synthase II: Marky_0841.
Step 22: 3-Oxotetradecanoyl-[acp] => (3R)-3-Hydroxytetradecanoyl-[acyl-carrier protein]. (3R)-3-Hydroxytetradecanoyl-[acyl-carrier protein] + NADP+ <=> 3-Oxotetradecanoyl-[acp] + NADPH + H+ (R04566, EC 1.1.1.100). Catalysed by 3-oxoacyl-[acyl-carrier protein] reductase: Marky_0729, Marky_0843, Marky_1670.
Step 23: (3R)-3-Hydroxytetradecanoyl-[acyl-carrier protein] => trans-Tetradec-2-enoyl-[acp]. (3R)-3-Hydroxytetradecanoyl-[acyl-carrier protein] <=> trans-Tetradec-2-enoyl-[acp] + H2O (R04568, EC 4.2.1.59). Catalysed by 3-hydroxyacyl-[acyl-carrier-protein] dehydratase: Marky_0343.
Step 24: trans-Tetradec-2-enoyl-[acp] => Tetradecanoyl-[acp]. Tetradecanoyl-[acp] + NAD+ <=> trans-Tetradec-2-enoyl-[acp] + NADH + H+ (R04966, EC 1.3.1.9). Catalysed by enoyl-[acyl-carrier protein] reductase I: Marky_0351. Alternatively: Tetradecanoyl-[acp] + NADP+ <=> trans-Tetradec-2-enoyl-[acp] + NADPH + H+ (R04967, EC 1.3.1.10). Catalysed by enoyl-[acyl-carrier protein] reductase I: Marky_0351.
Step 25: Tetradecanoyl-[acp] + Malonyl-[acyl-carrier protein] => 3-Oxohexadecanoyl-[acp]. Tetradecanoyl-[acp] + Malonyl-[acyl-carrier protein] <=> 3-Oxohexadecanoyl-[acp] + CO2 + Acyl-carrier protein (R04968, EC 2.3.1.179). Catalysed by 3-oxoacyl-[acyl-carrier-protein] synthase II: Marky_0841.
Step 26: 3-Oxohexadecanoyl-[acp] => (3R)-3-Hydroxypalmitoyl-[acyl-carrier protein]. (3R)-3-Hydroxypalmitoyl-[acyl-carrier protein] + NADP+ <=> 3-Oxohexadecanoyl-[acp] + NADPH + H+ (R04543, EC 1.1.1.100). Catalysed by 3-oxoacyl-[acyl-carrier protein] reductase: Marky_0729, Marky_0843, Marky_1670.
Step 27: (3R)-3-Hydroxypalmitoyl-[acyl-carrier protein] => trans-Hexadec-2-enoyl-[acp]. (3R)-3-Hydroxypalmitoyl-[acyl-carrier protein] <=> trans-Hexadec-2-enoyl-[acp] + H2O (R04544, EC 4.2.1.59). Catalysed by 3-hydroxyacyl-[acyl-carrier-protein] dehydratase: Marky_0343.
Step 28: trans-Hexadec-2-enoyl-[acp] => Hexadecanoyl-[acp]. Hexadecanoyl-[acp] + NAD+ <=> trans-Hexadec-2-enoyl-[acp] + NADH + H+ (R04969, EC 1.3.1.9). Catalysed by enoyl-[acyl-carrier protein] reductase I: Marky_0351. Alternatively: Hexadecanoyl-[acp] + NADP+ <=> trans-Hexadec-2-enoyl-[acp] + NADPH + H+ (R04970, EC 1.3.1.10). Catalysed by enoyl-[acyl-carrier protein] reductase I: Marky_0351.

[beta-Oxidation (module M00087, complete in this genome)]
Step 1: Palmitoyl-CoA => trans-Hexadec-2-enoyl-CoA. Palmitoyl-CoA + FAD <=> trans-Hexadec-2-enoyl-CoA + FADH2 (R01279, EC 1.3.8.7). Catalysed by acyl-CoA dehydrogenase: Marky_0040, Marky_1644.
Step 2: trans-Hexadec-2-enoyl-CoA <=> (S)-3-Hydroxyhexadecanoyl-CoA. (S)-3-Hydroxyhexadecanoyl-CoA <=> trans-Hexadec-2-enoyl-CoA + H2O (R04738, EC 4.2.1.17). Catalysed by enoyl-CoA hydratase: Marky_1278.
Step 3: (S)-3-Hydroxyhexadecanoyl-CoA <=> 3-Oxopalmitoyl-CoA. (S)-3-Hydroxyhexadecanoyl-CoA + NAD+ <=> 3-Oxopalmitoyl-CoA + NADH + H+ (R04737, EC 1.1.1.35). Catalysed by 3-hydroxyacyl-CoA dehydrogenase: Marky_1387.
Step 4: 3-Oxopalmitoyl-CoA <=> Tetradecanoyl-CoA + Acetyl-CoA. Tetradecanoyl-CoA + Acetyl-CoA <=> CoA + 3-Oxopalmitoyl-CoA (R03991, EC 2.3.1.16). Catalysed by acetyl-CoA acyltransferase: Marky_0041, Marky_1386.
Step 5: Tetradecanoyl-CoA => trans-Tetradec-2-enoyl-CoA. Tetradecanoyl-CoA + FAD <=> trans-Tetradec-2-enoyl-CoA + FADH2 (R03990, EC 1.3.8.7). Catalysed by acyl-CoA dehydrogenase: Marky_0040, Marky_1644.
Step 6: trans-Tetradec-2-enoyl-CoA <=> (S)-3-Hydroxytetradecanoyl-CoA. (S)-3-Hydroxytetradecanoyl-CoA <=> trans-Tetradec-2-enoyl-CoA + H2O (R04740, EC 4.2.1.17). Catalysed by enoyl-CoA hydratase: Marky_1278.
Step 7: (S)-3-Hydroxytetradecanoyl-CoA <=> 3-Oxotetradecanoyl-CoA. (S)-3-Hydroxytetradecanoyl-CoA + NAD+ <=> 3-Oxotetradecanoyl-CoA + NADH (R04739, EC 1.1.1.35). Catalysed by 3-hydroxyacyl-CoA dehydrogenase: Marky_1387.
Step 8: 3-Oxotetradecanoyl-CoA <=> Lauroyl-CoA + Acetyl-CoA. Lauroyl-CoA + Acetyl-CoA <=> CoA + 3-Oxotetradecanoyl-CoA (R03858, EC 2.3.1.16). Catalysed by acetyl-CoA acyltransferase: Marky_0041, Marky_1386.
Step 9: Lauroyl-CoA => 2-trans-Dodecenoyl-CoA. Lauroyl-CoA + FAD <=> 2-trans-Dodecenoyl-CoA + FADH2 (R03857, EC 1.3.8.7). Catalysed by acyl-CoA dehydrogenase: Marky_0040, Marky_1644.
Step 10: 2-trans-Dodecenoyl-CoA <=> (S)-3-Hydroxydodecanoyl-CoA. (S)-3-Hydroxydodecanoyl-CoA <=> 2-trans-Dodecenoyl-CoA + H2O (R04170, EC 4.2.1.17). Catalysed by enoyl-CoA hydratase: Marky_1278.
Step 11: (S)-3-Hydroxydodecanoyl-CoA <=> 3-Oxododecanoyl-CoA. (S)-3-Hydroxydodecanoyl-CoA + NAD+ <=> 3-Oxododecanoyl-CoA + NADH + H+ (R04741, EC 1.1.1.35). Catalysed by 3-hydroxyacyl-CoA dehydrogenase: Marky_1387.
Step 12: 3-Oxododecanoyl-CoA <=> Decanoyl-CoA + Acetyl-CoA. Decanoyl-CoA + Acetyl-CoA <=> CoA + 3-Oxododecanoyl-CoA (R04742, EC 2.3.1.16). Catalysed by acetyl-CoA acyltransferase: Marky_0041, Marky_1386.
Step 13: Decanoyl-CoA => trans-Dec-2-enoyl-CoA. Decanoyl-CoA + FAD <=> trans-Dec-2-enoyl-CoA + FADH2 (R04754, EC 1.3.8.7). Catalysed by acyl-CoA dehydrogenase: Marky_0040, Marky_1644.
Step 14: trans-Dec-2-enoyl-CoA <=> (S)-Hydroxydecanoyl-CoA. (S)-Hydroxydecanoyl-CoA <=> trans-Dec-2-enoyl-CoA + H2O (R04744, EC 4.2.1.17). Catalysed by enoyl-CoA hydratase: Marky_1278.
Step 15: (S)-Hydroxydecanoyl-CoA <=> 3-Oxodecanoyl-CoA. (S)-Hydroxydecanoyl-CoA + NAD+ <=> 3-Oxodecanoyl-CoA + NADH + H+ (R04743, EC 1.1.1.35). Catalysed by 3-hydroxyacyl-CoA dehydrogenase: Marky_1387.
Step 16: 3-Oxodecanoyl-CoA <=> Octanoyl-CoA + Acetyl-CoA. Octanoyl-CoA + Acetyl-CoA <=> CoA + 3-Oxodecanoyl-CoA (R03778, EC 2.3.1.16). Catalysed by acetyl-CoA acyltransferase: Marky_0041, Marky_1386.
Step 17: Octanoyl-CoA => trans-Oct-2-enoyl-CoA. Octanoyl-CoA + FAD <=> trans-Oct-2-enoyl-CoA + FADH2 (R03777, EC 1.3.8.7). Catalysed by acyl-CoA dehydrogenase: Marky_0040, Marky_1644.
Step 18: trans-Oct-2-enoyl-CoA <=> (S)-3-Hydroxyoctanoyl-CoA. (S)-3-Hydroxyoctanoyl-CoA <=> trans-Oct-2-enoyl-CoA + H2O (R04746, EC 4.2.1.17). Catalysed by enoyl-CoA hydratase: Marky_1278.
Step 19: (S)-3-Hydroxyoctanoyl-CoA <=> 3-Oxooctanoyl-CoA. (S)-3-Hydroxyoctanoyl-CoA + NAD+ <=> 3-Oxooctanoyl-CoA + NADH + H+ (R04745, EC 1.1.1.35). Catalysed by 3-hydroxyacyl-CoA dehydrogenase: Marky_1387.
Step 20: 3-Oxooctanoyl-CoA <=> Hexanoyl-CoA + Acetyl-CoA. Hexanoyl-CoA + Acetyl-CoA <=> CoA + 3-Oxooctanoyl-CoA (R04747, EC 2.3.1.16). Catalysed by acetyl-CoA acyltransferase: Marky_0041, Marky_1386.
Step 21: Hexanoyl-CoA => trans-Hex-2-enoyl-CoA. Hexanoyl-CoA + FAD <=> trans-Hex-2-enoyl-CoA + FADH2 (R04751, EC 1.3.8.7). Catalysed by acyl-CoA dehydrogenase: Marky_0040, Marky_1644.
Step 22: trans-Hex-2-enoyl-CoA <=> (S)-Hydroxyhexanoyl-CoA. (S)-Hydroxyhexanoyl-CoA <=> trans-Hex-2-enoyl-CoA + H2O (R04749, EC 4.2.1.17). Catalysed by enoyl-CoA hydratase: Marky_1278.
Step 23: (S)-Hydroxyhexanoyl-CoA <=> 3-Oxohexanoyl-CoA. (S)-Hydroxyhexanoyl-CoA + NAD+ <=> 3-Oxohexanoyl-CoA + NADH + H+ (R04748, EC 1.1.1.35). Catalysed by 3-hydroxyacyl-CoA dehydrogenase: Marky_1387.
Step 24: 3-Oxohexanoyl-CoA <=> Butanoyl-CoA + Acetyl-CoA. Acetyl-CoA + Butanoyl-CoA <=> CoA + 3-Oxohexanoyl-CoA (R01177, EC 2.3.1.16, 2.3.1.9). Catalysed by acetyl-CoA C-acetyltransferase: Marky_1055; acetyl-CoA acyltransferase: Marky_0041, Marky_1386.
Step 25: Butanoyl-CoA <=> Crotonoyl-CoA. Butanoyl-CoA + FAD <=> FADH2 + Crotonoyl-CoA (R01175, EC 1.3.8.7). Catalysed by acyl-CoA dehydrogenase: Marky_0040, Marky_1644.
Step 26: Crotonoyl-CoA <=> (S)-3-Hydroxybutanoyl-CoA. (S)-3-Hydroxybutanoyl-CoA <=> Crotonoyl-CoA + H2O (R03026, EC 4.2.1.17). Catalysed by enoyl-CoA hydratase: Marky_1278.
Step 27: (S)-3-Hydroxybutanoyl-CoA <=> Acetoacetyl-CoA. (S)-3-Hydroxybutanoyl-CoA + NAD+ <=> Acetoacetyl-CoA + NADH + H+ (R01975, EC 1.1.1.35). Catalysed by 3-hydroxyacyl-CoA dehydrogenase: Marky_1387.
Step 28: Acetoacetyl-CoA <=> Acetyl-CoA. 2 Acetyl-CoA <=> CoA + Acetoacetyl-CoA (R00238, EC 2.3.1.16, 2.3.1.9). Catalysed by acetyl-CoA C-acetyltransferase: Marky_1055; acetyl-CoA acyltransferase: Marky_0041, Marky_1386.

[Fatty acid biosynthesis, initiation (module M00082, complete in this genome)]
Step 1: Acetyl-CoA => Malonyl-CoA. ATP + Acetyl-CoA + HCO3- <=> ADP + Orthophosphate + Malonyl-CoA (R00742, EC 6.4.1.2). Catalysed by acetyl-CoA carboxylase, biotin carboxylase subunit: Marky_0820; acetyl-CoA carboxylase carboxyl transferase subunit alpha: Marky_0372; acetyl-CoA carboxylase carboxyl transferase subunit beta: Marky_0371; acetyl-CoA carboxylase biotin carboxyl carrier protein: Marky_0819.
Step 2: Malonyl-CoA => Malonyl-[acyl-carrier protein]. Malonyl-CoA + Acyl-carrier protein <=> CoA + Malonyl-[acyl-carrier protein] (R01626, EC 2.3.1.39). Catalysed by [acyl-carrier-protein] S-malonyltransferase: Marky_0844.
Step 3: From the substrate of step 1: Acetyl-CoA => Acetyl-[acyl-carrier protein]. Reaction R01624. No gene is listed for this step.
Step 4: Acetyl-[acyl-carrier protein] + Malonyl-[acyl-carrier protein] => Acetoacetyl-[acp]. Reaction R04355 (Marky_0841), as in step 1 of module M00083.
* Alternative to steps 3-4: Acetyl-CoA + Malonyl-[acyl-carrier protein] => Acetoacetyl-[acp]. Acetyl-CoA + Malonyl-[acyl-carrier protein] <=> Acetoacetyl-[acp] + CoA + CO2 (R10707, EC 2.3.1.180). Catalysed by 3-oxoacyl-[acyl-carrier-protein] synthase III: Marky_0845, Marky_1880, Marky_2144.

[Further reactions]
* Hexadecanoic acid => Palmitoyl-CoA. ATP + Hexadecanoic acid + CoA <=> AMP + Palmitoyl-CoA + Diphosphate (R01280, EC 6.2.1.3). Catalysed by long-chain-fatty-acid---CoA ligase: Marky_1306, Marky_1388, Marky_1389.
* Hexadecanoyl-[acp] => 3-Oxostearoyl-[acp]. Hexadecanoyl-[acp] + Malonyl-[acyl-carrier protein] <=> 3-Oxostearoyl-[acp] + Acyl-carrier protein + CO2 (R07762, EC 2.3.1.179). Catalysed by 3-oxoacyl-[acyl-carrier-protein] synthase II: Marky_0841.
* 3-Oxostearoyl-[acp] => (3R)-3-Hydroxyoctadecanoyl-[acyl-carrier protein]. 3-Oxostearoyl-[acp] + NADPH + H+ <=> (3R)-3-Hydroxyoctadecanoyl-[acyl-carrier protein] + NADP+ (R07763, EC 1.1.1.100). Catalysed by 3-oxoacyl-[acyl-carrier protein] reductase: Marky_0729, Marky_0843, Marky_1670.
* (3R)-3-Hydroxyoctadecanoyl-[acyl-carrier protein] => (2E)-Octadecenoyl-[acp]. (3R)-3-Hydroxyoctadecanoyl-[acyl-carrier protein] <=> (2E)-Octadecenoyl-[acp] + H2O (R07764, EC 2.3.1.-, 4.2.1.-). Catalysed by 3-hydroxyacyl-[acyl-carrier-protein] dehydratase: Marky_0343.
* (2E)-Octadecenoyl-[acp] => Octadecanoyl-[acyl-carrier protein]. (2E)-Octadecenoyl-[acp] + NADH + H+ <=> Octadecanoyl-[acyl-carrier protein] + NAD+ (R07765, EC 1.3.1.9). Catalysed by enoyl-[acyl-carrier protein] reductase I: Marky_0351.

[Modules complete in this genome]
* beta-Oxidation, acyl-CoA synthesis (M00086)
* Fatty acid biosynthesis, initiation (M00082)
* Fatty acid biosynthesis, elongation (M00083)
* beta-Oxidation (M00087)
